Model Exported from COBRA Toolbox (hongzhonglu/yeast_GEM_multi_omics_analysis): Sphingolipid metabolism
Organism: Saccharomyces cerevisiae S288C
13 reactions and 4 genes.

1. ceramide-3 synthase (26C)
   ceramide-2 (C26) + H+ + NADPH + oxygen → ceramide-3 (C26) + H2O + NADP(+)  (cytoplasm)
   Genes: SCS7

2. ceramide-4 synthase (26C)
   ceramide-3 (C26) + H+ + NADPH + oxygen → ceramide-4 (C26) + H2O + NADP(+)  (cytoplasm)
   Genes: SCS7

3. dihydroceramidase
   ceramide-2 (C26) + H2O → cerotic acid + phytosphingosine  (cytoplasm)
   Genes: YDC1
   Note: model.S(611,300) curated (PR #222)

4. dihydroceramidase
   cerotic acid + sphinganine ⇌ ceramide-1 (C26) + H2O  (cytoplasm)
   Genes: YDC1
   Note: model.S(611,298) curated (PR #222)

5. ceramide-1 hydroxylase (26C)
   ceramide-1 (C26) + H+ + NADPH + oxygen → ceramide-2' (C26) + H2O + NADP(+)  (cytoplasm)
   Genes: SCS7

6. phytoceramidase
   lignoceric acid + phytosphingosine → ceramide-2 (C24) + H2O  (cytoplasm)
   Genes: YPC1
   Note: model.S(611,708) curated (PR #222)

7. ceramide-3 synthase (24C)
   ceramide-2 (C24) + H+ + NADPH + oxygen → ceramide-3 (C24) + H2O + NADP(+)  (cytoplasm)
   Genes: SCS7

8. ceramide-4 synthase (24C)
   ceramide-3 (C24) + H+ + NADPH + oxygen → ceramide-4 (C24) + H2O + NADP(+)  (cytoplasm)
   Genes: SCS7

9. dihydroceramidase
   ceramide-2 (C24) + H2O → lignoceric acid + phytosphingosine  (cytoplasm)
   Genes: YDC1
   Note: model.S(611,299) curated (PR #222)

10. dihydroceramidase
   lignoceric acid + sphinganine ⇌ ceramide-1 (C24) + H2O  (cytoplasm)
   Genes: YDC1
   Note: model.S(611,297) curated (PR #222)

11. ceramide-1 hydroxylase (24C)
   ceramide-1 (C24) + H+ + NADPH + oxygen → ceramide-2' (C24) + H2O + NADP(+)  (cytoplasm)
   Genes: SCS7

12. 2-Propyn-1-al:NAD+ oxidoreductase
   H2O + NAD + 2-Propynal ⇌ 2 H+ + NADH + Propynoate  (cytoplasm)
   Genes: HFD1
   Note: added after new annotation (PR #142)

13. 3alpha,7alpha-Dihydroxy-5beta-cholestan-26-al:NAD+ oxidoreductase
   H2O + NAD + 3alpha,7alpha-Dihydroxy-5beta-cholestan-26-al ⇌ 2 H+ + NADH + 3alpha,7alpha-Dihydroxy-5beta-cholestanate  (cytoplasm)
   Genes: HFD1
   Note: added after new annotation (PR #142)

Genes: SCS7, YDC1, YPC1, HFD1